Path2Models BMID000000142419: Pantothenate and CoA biosynthesis
Organism: Desulfosporosinus meridiei (strain ATCC BAA-275 / DSM 13257 / NCIMB 13706 / S10)
20 reactions and 22 genes.
The model assigns no subsystems; reactions are grouped by the KEGG pathway of their KEGG reaction, so a group may be only a fragment of its pathway. Arrows are two-way because the pipeline did not curate directions.

1. 5,6-Dihydrouracil amidohydrolase, EC 3.5.2.2
   H2O + 5,6-dihydrouracil ⇌ H(+) + N-carbamoyl-beta-alaninate  (intracellular)
   Genes: Desmer_1301

2. pyruvate:pyruvate acetaldehydetransferase (decarboxylating), EC 2.2.1.6, 4.1.3.18
   H(+) + 2 pyruvate ⇌ CO(2) + 2-acetyllactate  (intracellular)
   Genes: Desmer_2796 or Desmer_2797 or Desmer_3132 or Desmer_3133 or Desmer_3333

3. 2,3-Dihydroxy-3-methylbutanoate:NADP+ oxidoreductase (isomerizing), EC 1.1.1.86
   H(+) + 2-acetyllactate + NADPH ⇌ NADP(+) + 2,3-dihydroxy-3-methylbutanoate  (intracellular)
   Genes: Desmer_2795

4. 2,3-Dihydroxy-3-methylbutanoate hydro-lyase, EC 4.2.1.9
   2,3-dihydroxy-3-methylbutanoate ⇌ H2O + 3-methyl-2-oxobutanoate  (intracellular)
   Genes: Desmer_2809

5. L-Valine:2-oxoglutarate aminotransferase, EC 2.6.1.42, 2.6.1.6
   3-methyl-2-oxobutanoate + L-glutamate ⇌ L-valine zwitterion + 2-oxoglutarate  (intracellular)
   Genes: Desmer_1477 or Desmer_2798

6. 5,10-Methylenetetrahydrofolate:3-methyl-2-oxobutanoate hydroxymethyltransferase, EC 2.1.2.11
   (6R)-5,10-methylenetetrahydrofolate + H2O + 3-methyl-2-oxobutanoate ⇌ (6S)-5,6,7,8-tetrahydrofolate + 2-dehydropantoate  (intracellular)
   Genes: Desmer_2614 or Desmer_3217

7. (R)-Pantoate:NADP+ 2-oxidoreductase, EC 1.1.1.169
   H(+) + NADPH + 2-dehydropantoate ⇌ NADP(+) + (R)-pantoate  (intracellular)
   Genes: Desmer_3149 or Desmer_3545

8. (R)-Pantoate:beta-alanine ligase (AMP-forming), EC 6.3.2.1
   H(+) + diphosphate(3-) + AMP + (R)-pantothenate ⇌ beta-alanine zwitterion + ATP + (R)-pantoate  (intracellular)
   Genes: Desmer_0084

9. L-aspartate 1-carboxy-lyase (beta-alanine-forming), EC 4.1.1.11, 4.1.1.15
   H(+) + L-aspartate(1-) ⇌ CO(2) + beta-alanine zwitterion  (intracellular)
   Genes: Desmer_0085

10. Pantothenate amidohydrolase, EC 3.5.1.22
   H2O + (R)-pantothenate ⇌ beta-alanine zwitterion + (R)-pantoate  (intracellular)
   Genes: Desmer_0084

11. N-[(R)-4'-Phosphopantothenoyl]-L-cysteine carboxy-lyase, EC 4.1.1.36
   H(+) + N-[(R)-4-phosphonatopantothenoyl]-L-cysteinate ⇌ CO(2) + D-pantetheine 4'-phosphate  (intracellular)
   Genes: Desmer_3790

12. ATP:pantothenate 4'-phosphotransferase, EC 2.7.1.33, 2.7.1.34
   H(+) + D-pantetheine 4'-phosphate + ADP ⇌ pantetheine + ATP  (intracellular)
   Genes: Desmer_0090

13. ATP:pantetheine-4'-phosphate adenylyltransferase, EC 2.7.7.3
   H(+) + ATP + D-pantetheine 4'-phosphate ⇌ diphosphate(3-) + 3'-dephospho-CoA(2-)  (intracellular)
   Genes: Desmer_2859

14. ATP:dephospho-CoA 3'-phosphotransferase, EC 2.7.1.24
   H(+) + CoA + ADP ⇌ ATP + 3'-dephospho-CoA(2-)  (intracellular)
   Genes: Desmer_2824

15. Dephospho-CoA nucleotidohydrolase, EC 3.6.1.9
   H2O + 3'-dephospho-CoA(2-) ⇌ 2 H(+) + AMP + D-pantetheine 4'-phosphate  (intracellular)
   Genes: Desmer_2859

16. (R)-4'-Phosphopantothenate:L-cysteine ligase, EC 6.3.2.5
   H(+) + diphosphate(3-) + AMP + N-[(R)-4-phosphonatopantothenoyl]-L-cysteinate ⇌ ATP + (R)-4'-phosphopantothenate + L-cysteine zwitterion  (intracellular)
   Genes: Desmer_3790

17. (R)-4'-Phosphopantothenate:L-cysteine ligase, EC 6.3.2.5
   (R)-4'-phosphopantothenate + L-cysteine zwitterion + CTP(3-) ⇌ H(+) + diphosphate(3-) + CMP + N-[(R)-4-phosphonatopantothenoyl]-L-cysteinate  (intracellular)
   Genes: Desmer_3790

18. ATP:pantothenate 4'-phosphotransferase, EC 2.7.1.33
   H(+) + N-[(R)-4-phosphonatopantothenoyl]-L-cysteinate + ADP ⇌ ATP + N-[(R)-pantothenoyl]-L-cysteinate  (intracellular)
   Genes: Desmer_0090

19. ATP:pantothenate 4'-phosphotransferase, EC 2.7.1.33
   H(+) + (R)-4'-phosphopantothenate + ADP ⇌ ATP + (R)-pantothenate  (intracellular)
   Genes: Desmer_0090

20. CoA:apo-[acyl-carrier-protein] pantetheinephosphotransferase, EC 2.7.8.-, 2.7.8.7
   CoA + apo-[acyl-carrier protein] ⇌ adenosine 3',5'-bisphosphate + holo-[acyl-carrier protein]  (intracellular)
   Genes: Desmer_0616 or Desmer_4108